blankName (saracardoso/Metabolic_Models): Transport reactions (part 8 of 21)
Organism: Homo sapiens
4034 reactions and 586 genes.

reaction | equation | compartment | EC | gene rule | PMID
MAR09595 | chloride [extracellular] + leucine [extracellular] + 2 Na+ [extracellular] -> chloride [cytosol] + leucine [cytosol] + 2 Na+ [cytosol] | several | - | SLC6A9 or SLC6A14 | - Closed in the default model.
MAR05916 | leucine [cytosol] + lysine [extracellular] -> leucine [extracellular] + lysine [cytosol] | several | - | SLC7A9 and SLC7A6 and SLC3A1 | 14770309, 14770310 Closed in the default model.
Transport of Leucine by Y+Lat1 Or Y+Lat2 with Symporter of H | arginine [cytosol] + H+ [extracellular] + leucine [extracellular] -> arginine [extracellular] + H+ [cytosol] + leucine [cytosol] | several | - | (SLC7A6 and SLC3A2) or (SLC7A7 and SLC3A2) | 11546643, 18195088
MAR05948 | leucine [cytosol] + ornithine [extracellular] -> leucine [extracellular] + ornithine [cytosol] | several | - | SLC7A9 and SLC7A6 and SLC3A1 | 14770309, 14770310 Closed in the default model.
Leucine Transport by B0At3 | chloride [extracellular] + leucine [extracellular] + Na+ [extracellular] -> chloride [cytosol] + leucine [cytosol] + Na+ [cytosol] | several | - | CLTRN and SLC6A18 | - Closed in the default model.
MAR05109 | leucine [cytosol] + H+ [inner mitochondria] -> H+ [mitochondria] + leucine [mitochondria] | several | - | - | - Closed in the default model.
Transport of L-Leucine, Mitochondrial | leucine [cytosol] -> leucine [mitochondria] | several | 1.1.1.28 | - | 11004451 Closed in the default model.
Transport of 3, 4-Dihydroxy-L-Phenylalanine by Lat1 in Association with 4F2Hc, Across the Apical Surface of the Membranes | L-dopa [extracellular] + leucine [cytosol] -> L-dopa [cytosol] + leucine [extracellular] | several | - | SLC7A5 and SLC3A2 | 19035290, 12634921, 11901210
MAR08081 | L-dopa [cytosol] <-> L-dopa [extracellular] | several | - | SLC16A10 | -
Transport of Methyl-Histidine by System L Transport (Lat1) | leucine [cytosol] + 3-Methylhistidine [extracellular] <-> leucine [extracellular] + 3-Methylhistidine [cytosol] | several | 3.1.1.4 | - | 2506342
Transport of 3-O-Methyldopa | leucine [cytosol] + 3-O-methyldopa [extracellular] <-> 3-O-methyldopa [cytosol] + leucine [extracellular] | several | - | - | 2095572
Transport of 3-Methoxy-Tyrosine into Mitochondrial | 3-O-methyldopa [cytosol] -> 3-O-methyldopa [mitochondria] | several | - | - | - Closed in the default model.
Transport of Methyl-Histidine by System N Transport | Na+ [cytosol] + 3-Methylhistidine [cytosol] -> Na+ [extracellular] + 3-Methylhistidine [extracellular] | several | 3.1.1.4 | - | 2506342 Closed in the default model.
Transport of Methyl-Histidine by System L Transport (Lat2) | phenylalanine [cytosol] + 3-Methylhistidine [extracellular] -> phenylalanine [extracellular] + 3-Methylhistidine [cytosol] | several | 3.1.1.4 | - | 2506342 Closed in the default model.
MAR05319 | Na+ [extracellular] + phenylalanine [extracellular] -> Na+ [cytosol] + phenylalanine [cytosol] | several | - | SLC7A2 or SLC38A1 or SLC38A2 or SLC38A4 or SLC7A1 or SLC7A3 or SLC6A19 or SLC6A14 | - Closed in the default model.
MAR05082 | phenylalanine [cytosol] -> phenylalanine [extracellular] | several | - | (SLC7A8 and SLC3A2) or SLC7A2 or SLC7A5 or SLC16A10 or SLC36A1 or SLC7A1 or SLC43A1 or SLC7A7 or SLC7A3 or SLC43A2 | 12930836, 16288981, 911815, 10049700, 10574970, 11389679, 11557028, 11564694, 12824232, 14574404 Closed in the default model.
MAR05502 | phenylalanine [cytosol] + serine [extracellular] <-> phenylalanine [extracellular] + serine [cytosol] | several | - | SLC7A5 | 14770309, 14770310
MAR05523 | phenylalanine [cytosol] + tryptophan [extracellular] <-> phenylalanine [extracellular] + tryptophan [cytosol] | several | - | SLC7A5 | 14770309, 14770310
MAR05680 | Na+ [extracellular] + phenylalanine [extracellular] + serine [cytosol] -> Na+ [cytosol] + phenylalanine [cytosol] + serine [extracellular] | several | - | SLC7A6 | 14770309, 14770310 Closed in the default model.
MAR05533 | phenylalanine [cytosol] + tyrosine [extracellular] -> phenylalanine [extracellular] + tyrosine [cytosol] | several | - | SLC7A5 or ABCA1 | 14770309, 14770310 Closed in the default model.
MAR05682 | Na+ [extracellular] + phenylalanine [extracellular] + tryptophan [cytosol] -> Na+ [cytosol] + phenylalanine [cytosol] + tryptophan [extracellular] | several | - | SLC7A6 | 14770309, 14770310 Closed in the default model.
MAR05536 | phenylalanine [cytosol] + proline [extracellular] -> phenylalanine [extracellular] + proline [cytosol] | several | - | SLC7A5 or ABCA1 | 14770309, 14770310 Closed in the default model.
MAR05683 | Na+ [extracellular] + phenylalanine [extracellular] + tyrosine [cytosol] -> Na+ [cytosol] + phenylalanine [cytosol] + tyrosine [extracellular] | several | - | SLC7A6 | 14770309, 14770310 Closed in the default model.
MAR05538 | phenylalanine [cytosol] + valine [extracellular] -> phenylalanine [extracellular] + valine [cytosol] | several | - | SLC7A5 or ABCA1 | 14770309, 14770310 Closed in the default model.
MAR05686 | Na+ [extracellular] + phenylalanine [extracellular] + proline [cytosol] -> Na+ [cytosol] + phenylalanine [cytosol] + proline [extracellular] | several | - | SLC7A6 | 14770309, 14770310 Closed in the default model.
MAR05539 | phenylalanine [cytosol] + threonine [extracellular] -> phenylalanine [extracellular] + threonine [cytosol] | several | - | SLC7A5 or ABCA1 | 14770309, 14770310 Closed in the default model.
MAR05688 | Na+ [extracellular] + phenylalanine [extracellular] + valine [cytosol] -> Na+ [cytosol] + phenylalanine [cytosol] + valine [extracellular] | several | - | SLC7A6 | 14770309, 14770310 Closed in the default model.
MAR05637 | Na+ [extracellular] + phenylalanine [cytosol] + serine [extracellular] -> Na+ [cytosol] + phenylalanine [extracellular] + serine [cytosol] | several | - | SLC7A6 or SLC7A5 | 14770309, 14770310 Closed in the default model.
MAR05689 | Na+ [extracellular] + phenylalanine [extracellular] + threonine [cytosol] -> Na+ [cytosol] + phenylalanine [cytosol] + threonine [extracellular] | several | - | SLC7A6 | 14770309, 14770310 Closed in the default model.
MAR05667 | Na+ [extracellular] + phenylalanine [cytosol] + tryptophan [extracellular] -> Na+ [cytosol] + phenylalanine [extracellular] + tryptophan [cytosol] | several | - | SLC7A6 or SLC7A5 | 14770309, 14770310 Closed in the default model.
Transport of L-Phenylalanine by Atb0 Transporter | chloride [extracellular] + 2 Na+ [extracellular] + phenylalanine [extracellular] -> chloride [cytosol] + 2 Na+ [cytosol] + phenylalanine [cytosol] | several | - | SLC6A14 | 18195088 Closed in the default model.
MAR05698 | Na+ [extracellular] + phenylalanine [cytosol] + tyrosine [extracellular] -> Na+ [cytosol] + phenylalanine [extracellular] + tyrosine [cytosol] | several | - | SLC7A6 | 14770309, 14770310 Closed in the default model.
Transport of Phenylalanine by Y+Lat1 Or Y+Lat2 with Symport of H | arginine [cytosol] + H+ [extracellular] + phenylalanine [extracellular] -> arginine [extracellular] + H+ [cytosol] + phenylalanine [cytosol] | several | - | (SLC7A6 and SLC3A2) or (SLC7A7 and SLC3A2) | 11546643, 18195088
MAR05743 | Na+ [extracellular] + phenylalanine [cytosol] + proline [extracellular] -> Na+ [cytosol] + phenylalanine [extracellular] + proline [cytosol] | several | - | SLC7A6 | 14770309, 14770310 Closed in the default model.
Transport of L-Kynurenine | phenylalanine [cytosol] + kynurenine [extracellular] <-> kynurenine [cytosol] + phenylalanine [extracellular] | several | - | SLC7A8 | -
Phenylalanine Transport by B0At3 | chloride [extracellular] + Na+ [extracellular] + phenylalanine [extracellular] -> chloride [cytosol] + Na+ [cytosol] + phenylalanine [cytosol] | several | - | CLTRN and SLC6A18 | - Closed in the default model.
MAR05773 | Na+ [extracellular] + phenylalanine [cytosol] + valine [extracellular] -> Na+ [cytosol] + phenylalanine [extracellular] + valine [cytosol] | several | - | SLC7A6 | 14770309, 14770310 Closed in the default model.
MAR05089 | valine [cytosol] -> valine [extracellular] | several | - | (SLC7A8 and SLC3A2) or SLC7A2 or SLC7A5 or SLC36A1 or SLC7A1 or SLC43A1 or SLC7A7 or SLC7A3 or SLC43A2 | 12930836, 16288981, 911815, 10049700, 10574970, 11389679, 11557028, 11564694, 12824232, 14574404 Closed in the default model.
MAR05314 | Na+ [extracellular] + valine [extracellular] -> Na+ [cytosol] + valine [cytosol] | several | - | SLC6A15 or SLC6A19 or SLC6A14 | 12930836, 17322374 Closed in the default model.
MAR05508 | serine [cytosol] + valine [extracellular] <-> serine [extracellular] + valine [cytosol] | several | - | SLC7A5 | 14770309, 14770310
MAR05079 | serine [extracellular] -> serine [cytosol] | several | - | (SLC7A8 and SLC3A2) or SLC7A2 or SLC7A5 or SLC36A1 or SLC7A10 or SLC7A1 or SLC43A1 or SLC7A7 or SLC7A3 or SLC43A2 | 12930836, 16288981, 911815, 10049700, 10574970, 11389679, 11557028, 11564694, 12824232, 14574404 Closed in the default model.
MAR05501 | serine [cytosol] + tryptophan [extracellular] <-> serine [extracellular] + tryptophan [cytosol] | several | - | SLC7A5 | 14770309, 14770310
MAR05503 | serine [cytosol] + tyrosine [extracellular] <-> serine [extracellular] + tyrosine [cytosol] | several | - | SLC7A5 | 14770309, 14770310
MAR05506 | proline [cytosol] + serine [extracellular] <-> proline [extracellular] + serine [cytosol] | several | - | SLC7A5 | 14770309, 14770310
MAR05322 | Na+ [extracellular] + proline [extracellular] -> Na+ [cytosol] + proline [cytosol] | several | - | SLC6A7 or SLC6A15 or SLC38A1 or SLC38A2 or SLC38A4 or SLC6A20 | 12845534, 10823827, 11452978, 15632147 Closed in the default model.
MAR05087 | proline [cytosol] -> proline [extracellular] | several | - | SLC7A2 or SLC7A8 or SLC7A5 or SLC36A1 or SLC7A1 or SLC43A1 or SLC7A7 or SLC7A3 or SLC43A2 | 12930836, 16288981, 911815, 10049700, 10574970, 11389679, 11557028, 11564694, 12824232, 14574404 Closed in the default model.
MAR05544 | proline [cytosol] + tyrosine [extracellular] <-> proline [extracellular] + tyrosine [cytosol] | several | - | SLC7A5 | 14770309, 14770310
MAR05564 | proline [cytosol] + valine [extracellular] <-> proline [extracellular] + valine [cytosol] | several | - | SLC7A5 | 14770309, 14770310
MAR05565 | proline [cytosol] + threonine [extracellular] <-> proline [extracellular] + threonine [cytosol] | several | - | SLC7A5 | 14770309, 14770310
MAR05740 | Na+ [extracellular] + proline [extracellular] + serine [cytosol] -> Na+ [cytosol] + proline [cytosol] + serine [extracellular] | several | - | SLC7A6 | 14770309, 14770310 Closed in the default model.
MAR05527 | proline [cytosol] + tryptophan [extracellular] -> proline [extracellular] + tryptophan [cytosol] | several | - | SLC7A5 or ABCA1 | 14770309, 14770310 Closed in the default model.
MAR05742 | Na+ [extracellular] + proline [extracellular] + tryptophan [cytosol] -> Na+ [cytosol] + proline [cytosol] + tryptophan [extracellular] | several | - | SLC7A6 | 14770309, 14770310 Closed in the default model.
MAR05641 | Na+ [extracellular] + proline [cytosol] + serine [extracellular] -> Na+ [cytosol] + proline [extracellular] + serine [cytosol] | several | - | SLC7A6 or SLC7A5 | 14770309, 14770310 Closed in the default model.
MAR05744 | Na+ [extracellular] + proline [extracellular] + tyrosine [cytosol] -> Na+ [cytosol] + proline [cytosol] + tyrosine [extracellular] | several | - | SLC7A6 | 14770309, 14770310 Closed in the default model.
MAR05671 | Na+ [extracellular] + proline [cytosol] + tryptophan [extracellular] -> Na+ [cytosol] + proline [extracellular] + tryptophan [cytosol] | several | - | SLC7A6 or SLC7A5 | 14770309, 14770310 Closed in the default model.
MAR05748 | Na+ [extracellular] + proline [extracellular] + valine [cytosol] -> Na+ [cytosol] + proline [cytosol] + valine [extracellular] | several | - | SLC7A6 | 14770309, 14770310 Closed in the default model.
MAR05701 | Na+ [extracellular] + proline [cytosol] + tyrosine [extracellular] -> Na+ [cytosol] + proline [extracellular] + tyrosine [cytosol] | several | - | SLC7A6 | 14770309, 14770310 Closed in the default model.
MAR05749 | Na+ [extracellular] + proline [extracellular] + threonine [cytosol] -> Na+ [cytosol] + proline [cytosol] + threonine [extracellular] | several | - | SLC7A6 | 14770309, 14770310 Closed in the default model.
MAR05777 | Na+ [extracellular] + proline [cytosol] + valine [extracellular] -> Na+ [cytosol] + proline [extracellular] + valine [cytosol] | several | - | SLC7A6 | 14770309, 14770310 Closed in the default model.
MAR05877 | lysine [cytosol] + Na+ [extracellular] + proline [extracellular] -> lysine [extracellular] + Na+ [cytosol] + proline [cytosol] | several | - | SLC7A6 | 14770309, 14770310 Closed in the default model.
MAR05917 | lysine [extracellular] + proline [cytosol] -> lysine [cytosol] + proline [extracellular] | several | - | SLC7A9 and SLC7A6 and SLC3A1 | 14770309, 14770310 Closed in the default model.
MAR05887 | lysine [cytosol] + Na+ [extracellular] + valine [extracellular] -> lysine [extracellular] + Na+ [cytosol] + valine [cytosol] | several | - | SLC7A6 | 14770309, 14770310 Closed in the default model.
MAR05919 | lysine [extracellular] + valine [cytosol] -> lysine [cytosol] + valine [extracellular] | several | - | SLC7A9 and SLC7A6 and SLC3A1 | 14770309, 14770310 Closed in the default model.
MAR05892 | lysine [cytosol] + Na+ [extracellular] + threonine [extracellular] -> lysine [extracellular] + Na+ [cytosol] + threonine [cytosol] | several | - | SLC7A6 | 14770309, 14770310 Closed in the default model.
MAR05920 | lysine [extracellular] + threonine [cytosol] -> lysine [cytosol] + threonine [extracellular] | several | - | SLC7A9 and SLC7A6 and SLC3A1 | 14770309, 14770310 Closed in the default model.
MAR06302 | lysine [cytosol] + ornithine [mitochondria] + H+ [inner mitochondria] -> H+ [mitochondria] + lysine [mitochondria] + ornithine [cytosol] | several | - | SLC25A15 or SLC25A2 | 14598172 Closed in the default model.
MAR06301 | lysine [mitochondria] + ornithine [cytosol] + H+ [inner mitochondria] -> H+ [mitochondria] + lysine [cytosol] + ornithine [mitochondria] | several | - | SLC25A15 or SLC25A2 | 14598172 Closed in the default model.
MAR06306 | citrulline [mitochondria] + lysine [cytosol] + H+ [inner mitochondria] -> citrulline [cytosol] + H+ [mitochondria] + lysine [mitochondria] | several | - | SLC25A2 | 14598172 Closed in the default model.
MAR06305 | citrulline [cytosol] + H+ [cytosol] + lysine [mitochondria] -> citrulline [mitochondria] + H+ [mitochondria] + lysine [cytosol] | several | - | SLC25A2 | 14598172 Closed in the default model.
MAR06317 | citrulline [mitochondria] + ornithine [cytosol] + H+ [inner mitochondria] -> citrulline [cytosol] + H+ [mitochondria] + ornithine [mitochondria] | several | - | SLC25A15 or SLC25A2 | 14598172 Closed in the default model.
MAR06315 | citrulline [cytosol] + histidine [mitochondria] + H+ [inner mitochondria] -> citrulline [mitochondria] + H+ [mitochondria] + histidine [cytosol] | several | - | SLC25A2 | 14598172 Closed in the default model.
MAR06327 | citrulline [mitochondria] + H+ [inner mitochondria] -> citrulline [cytosol] + H+ [mitochondria] | several | - | SLC25A15 or SLC25A2 | 14598172, 8132483 Closed in the default model.
MAR06318 | citrulline [cytosol] + H+ [cytosol] + ornithine [mitochondria] -> citrulline [mitochondria] + H+ [mitochondria] + ornithine [cytosol] | several | - | SLC25A15 or SLC25A2 | 14598172 Closed in the default model.
Citrulline Mitochondrial Transport via Proton Antiport | citrulline [mitochondria] -> citrulline [cytosol] | several | 3.2.1.14 | SLC25A15 or SLC25A2 | 14598172 Closed in the default model.
Amino Acid-Polyamine-Organocation (Apc) Tcdb:2.A.3.8.15 | citrulline [cytosol] + ornithine [extracellular] -> citrulline [extracellular] + ornithine [cytosol] | several | - | SLC7A9 | 14770309, 14770310 Closed in the default model.
MAR05879 | Na+ [extracellular] + ornithine [cytosol] + proline [extracellular] -> Na+ [cytosol] + ornithine [extracellular] + proline [cytosol] | several | - | SLC7A6 | 14770309, 14770310 Closed in the default model.
MAR05946 | ornithine [extracellular] + tyrosine [cytosol] -> ornithine [cytosol] + tyrosine [extracellular] | several | - | SLC7A9 and SLC7A6 and SLC3A1 | 14770309, 14770310 Closed in the default model.
MAR05889 | Na+ [extracellular] + ornithine [cytosol] + valine [extracellular] -> Na+ [cytosol] + ornithine [extracellular] + valine [cytosol] | several | - | SLC7A6 | 14770309, 14770310 Closed in the default model.
MAR05949 | ornithine [extracellular] + proline [cytosol] -> ornithine [cytosol] + proline [extracellular] | several | - | SLC7A9 and SLC7A6 and SLC3A1 | 14770309, 14770310 Closed in the default model.
MAR05894 | Na+ [extracellular] + ornithine [cytosol] + threonine [extracellular] -> Na+ [cytosol] + ornithine [extracellular] + threonine [cytosol] | several | - | SLC7A6 | 14770309, 14770310 Closed in the default model.
MAR05951 | ornithine [extracellular] + valine [cytosol] -> ornithine [cytosol] + valine [extracellular] | several | - | SLC7A9 and SLC7A6 and SLC3A1 | 14770309, 14770310 Closed in the default model.
MAR05529 | tryptophan [cytosol] + valine [extracellular] -> tryptophan [extracellular] + valine [cytosol] | several | - | SLC7A5 or ABCA1 | 14770309, 14770310 Closed in the default model.
MAR05317 | Na+ [extracellular] + tryptophan [extracellular] -> Na+ [cytosol] + tryptophan [cytosol] | several | - | SLC6A19 or SLC6A14 | - Closed in the default model.
MAR05080 | tryptophan [cytosol] -> tryptophan [extracellular] | several | - | (SLC7A8 and SLC3A2) or SLC7A2 or SLC7A5 or SLC16A10 or SLC36A1 or SLC7A1 or SLC43A1 or SLC7A7 or SLC7A3 or SLC43A2 | 12930836, 16288981, 911815, 10049700, 10574970, 11389679, 11557028, 11564694, 12824232, 14574404 Closed in the default model.
MAR05524 | tryptophan [cytosol] + tyrosine [extracellular] <-> tryptophan [extracellular] + tyrosine [cytosol] | several | - | SLC7A5 | 14770309, 14770310
MAR05530 | threonine [cytosol] + tryptophan [extracellular] -> threonine [extracellular] + tryptophan [cytosol] | several | - | SLC7A5 or ABCA1 | 14770309, 14770310 Closed in the default model.
MAR05091 | threonine [extracellular] -> threonine [cytosol] | several | - | (SLC7A8 and SLC3A2) or SLC7A2 or SLC7A5 or SLC36A1 or SLC7A10 or SLC7A1 or SLC43A1 or SLC7A7 or SLC7A3 or SLC43A2 | 12930836, 16288981, 911815, 10049700, 10574970, 11389679, 11557028, 11564694, 12824232, 14574404 Closed in the default model.
MAR05509 | serine [cytosol] + threonine [extracellular] <-> serine [extracellular] + threonine [cytosol] | several | - | SLC7A5 | 14770309, 14770310
MAR05636 | Na+ [extracellular] + serine [extracellular] + tryptophan [cytosol] -> Na+ [cytosol] + serine [cytosol] + tryptophan [extracellular] | several | - | SLC7A6 or SLC7A5 | 14770309, 14770310 Closed in the default model.
MAR05665 | Na+ [extracellular] + serine [cytosol] + tryptophan [extracellular] -> Na+ [cytosol] + serine [extracellular] + tryptophan [cytosol] | several | - | SLC7A6 or SLC7A5 | 14770309, 14770310 Closed in the default model.
MAR05638 | Na+ [extracellular] + serine [extracellular] + tyrosine [cytosol] -> Na+ [cytosol] + serine [cytosol] + tyrosine [extracellular] | several | - | SLC7A6 or SLC7A5 | 14770309, 14770310 Closed in the default model.
MAR05695 | Na+ [extracellular] + serine [cytosol] + tyrosine [extracellular] -> Na+ [cytosol] + serine [extracellular] + tyrosine [cytosol] | several | - | SLC7A6 | 14770309, 14770310 Closed in the default model.
MAR05643 | Na+ [extracellular] + serine [extracellular] + valine [cytosol] -> Na+ [cytosol] + serine [cytosol] + valine [extracellular] | several | - | SLC7A6 or SLC7A5 | 14770309, 14770310 Closed in the default model.
MAR05770 | Na+ [extracellular] + serine [cytosol] + valine [extracellular] -> Na+ [cytosol] + serine [extracellular] + valine [cytosol] | several | - | SLC7A6 | 14770309, 14770310 Closed in the default model.
MAR05644 | Na+ [extracellular] + serine [extracellular] + threonine [cytosol] -> Na+ [cytosol] + serine [cytosol] + threonine [extracellular] | several | - | SLC7A6 or SLC1A5 or SLC1A4 | 14770309, 14770310 Closed in the default model.
MAR05785 | Na+ [extracellular] + serine [cytosol] + threonine [extracellular] -> Na+ [cytosol] + serine [extracellular] + threonine [cytosol] | several | - | SLC7A6 or SLC1A5 or SLC1A4 | 14770309, 14770310 Closed in the default model.
MAR06374 | H+ [extracellular] + serine [extracellular] -> H+ [cytosol] + serine [cytosol] | several | - | SLC36A1 or SLC36A4 or SLC36A3 or SLC36A2 | 12748860 Closed in the default model.
MAR08687 | cystine [extracellular] + serine [cytosol] -> cystine [cytosol] + serine [extracellular] | several | - | SLC7A9 and SLC7A6 and SLC3A1 | - Closed in the default model.
MAR06375 | Na+ [extracellular] + serine [extracellular] -> Na+ [cytosol] + serine [cytosol] | several | - | SLC6A15 or SLC38A1 or SLC38A2 or SLC38A4 or SLC6A19 or SLC6A14 | 12845534, 10823827, 11452978, 15632147 Closed in the default model.
MAR05114 | serine [cytosol] -> serine [mitochondria] | several | - | SFXN1 or SFXN3 | 30442778
MAR04468 | serine [cytosol] -> serine [peroxisome] | several | - | - | - Closed in the default model.
MAR06381 | H+ [cytosol] + Na+ [extracellular] + serine [extracellular] -> H+ [extracellular] + Na+ [cytosol] + serine [cytosol] | several | - | SLC38A5 or SLC38A1 or SLC38A2 or SLC38A4 or SLC6A14 | 12845534 Closed in the default model.
MAR08735 | H+ [cytosol] + 2 Na+ [extracellular] + serine [extracellular] -> H+ [extracellular] + 2 Na+ [cytosol] + serine [cytosol] | several | - | SLC38A5 | -
MAR09600 | chloride [extracellular] + 2 Na+ [extracellular] + serine [extracellular] -> chloride [cytosol] + 2 Na+ [cytosol] + serine [cytosol] | several | - | SLC6A9 or SLC6A14 | - Closed in the default model.
Serine Transport by B0At3 | chloride [extracellular] + Na+ [extracellular] + serine [extracellular] -> chloride [cytosol] + Na+ [cytosol] + serine [cytosol] | several | - | CLTRN and SLC6A18 | - Closed in the default model.
MAR05547 | threonine [cytosol] + tyrosine [extracellular] -> threonine [extracellular] + tyrosine [cytosol] | several | - | SLC7A5 or SLC4A5 | 14770309, 14770310 Closed in the default model.
MAR05326 | Na+ [extracellular] + threonine [extracellular] -> Na+ [cytosol] + threonine [cytosol] | several | - | SLC6A15 or SLC38A1 or SLC38A2 or SLC38A4 or SLC6A14 | 12845534, 10823827, 11452978, 15632147 Closed in the default model.
MAR05572 | threonine [cytosol] + valine [extracellular] <-> threonine [extracellular] + valine [cytosol] | several | - | SLC7A5 | 14770309, 14770310
MAR05787 | Na+ [extracellular] + threonine [extracellular] + tryptophan [cytosol] -> Na+ [cytosol] + threonine [cytosol] + tryptophan [extracellular] | several | - | SLC7A6 | 14770309, 14770310 Closed in the default model.
MAR05674 | Na+ [extracellular] + threonine [cytosol] + tryptophan [extracellular] -> Na+ [cytosol] + threonine [extracellular] + tryptophan [cytosol] | several | - | SLC7A6 or SLC7A5 | 14770309, 14770310 Closed in the default model.
MAR05788 | Na+ [extracellular] + phenylalanine [cytosol] + threonine [extracellular] -> Na+ [cytosol] + phenylalanine [extracellular] + threonine [cytosol] | several | - | SLC7A6 | 14770309, 14770310 Closed in the default model.
MAR05704 | Na+ [extracellular] + threonine [cytosol] + tyrosine [extracellular] -> Na+ [cytosol] + threonine [extracellular] + tyrosine [cytosol] | several | - | SLC7A6 | 14770309, 14770310 Closed in the default model.
MAR05789 | Na+ [extracellular] + threonine [extracellular] + tyrosine [cytosol] -> Na+ [cytosol] + threonine [cytosol] + tyrosine [extracellular] | several | - | SLC7A6 | 14770309, 14770310 Closed in the default model.
MAR05779 | Na+ [extracellular] + threonine [cytosol] + valine [extracellular] -> Na+ [cytosol] + threonine [extracellular] + valine [cytosol] | several | - | SLC7A6 | 14770309, 14770310 Closed in the default model.
MAR05792 | Na+ [extracellular] + proline [cytosol] + threonine [extracellular] -> Na+ [cytosol] + proline [extracellular] + threonine [cytosol] | several | - | SLC7A6 | 14770309, 14770310 Closed in the default model.
MAR06373 | H+ [extracellular] + proline [extracellular] -> H+ [cytosol] + proline [cytosol] | several | - | SLC36A1 or SLC36A4 or SLC36A3 or SLC36A2 | 12748860 Closed in the default model.
MAR04963 | glutamate [mitochondria] + proline [cytosol] -> glutamate [cytosol] + proline [mitochondria] | several | - | - | 11004451, 8898903 Closed in the default model.
MAR04931 | cystine [extracellular] + glutamate [cytosol] -> cystine [cytosol] + glutamate [extracellular] | several | - | SLC7A11 and SLC3A2 | 14770309, 14770310
MAR04932 | glutamate [extracellular] + H+ [extracellular] + K+ [cytosol] + 3 Na+ [extracellular] -> glutamate [cytosol] + H+ [cytosol] + K+ [extracellular] + 3 Na+ [cytosol] | several | - | SLC1A3 or SLC1A6 or SLC1A1 or SLC1A2 or SLC1A7 | 14530974 Closed in the default model.
MAR05332 | ATP [cytosol] + glutamate [cytosol] + H2O [cytosol] -> ADP [cytosol] + glutamate [extracellular] + H+ [cytosol] + Pi [cytosol] | several | - | SLC17A6 or SLC17A7 or SLC17A8 | - Closed in the default model.
MAR05330 | glutamate [extracellular] + Na+ [extracellular] -> glutamate [cytosol] + Na+ [cytosol] | several | - | SLC1A3 or SLC1A6 or SLC1A1 or SLC1A2 or SLC1A7 or SLC6A19 or SLC25A20 | 10823827 Closed in the default model.
MAR03825 | aspartate [mitochondria] + glutamate [cytosol] + H+ [inner mitochondria] -> aspartate [cytosol] + glutamate [mitochondria] + H+ [mitochondria] | several | - | SLC25A13 or SLC25A12 | 14598172, 18406340 Closed in the default model.
MAR09737 | aspartate [cytosol] -> aspartate [extracellular] | several | - | - | - Closed in the default model.
MAR05328 | aspartate [extracellular] + Na+ [extracellular] -> aspartate [cytosol] + Na+ [cytosol] | several | - | SLC1A3 or SLC1A6 or SLC1A1 or SLC1A2 or SLC25A20 | 10823827 Closed in the default model.
MAR05447 | aspartate [extracellular] + H+ [extracellular] + K+ [cytosol] + 3 Na+ [extracellular] -> aspartate [cytosol] + H+ [cytosol] + K+ [extracellular] + 3 Na+ [cytosol] | several | - | SLC1A3 or SLC1A6 or SLC1A1 or SLC1A2 or SLC1A7 | 14530974 Closed in the default model.
Aspartate Intake by System Asct-1 Transporter | aspartate [extracellular] + Na+ [extracellular] + proline [cytosol] -> aspartate [cytosol] + Na+ [cytosol] + proline [extracellular] | several | - | SLC1A4 | 14502423, 11824937
MAR08938 | 2 Na+ [extracellular] + proline [extracellular] -> 2 Na+ [cytosol] + proline [cytosol] | several | - | SLC6A7 | - Closed in the default model.
MAR05125 | proline [cytosol] + H+ [inner mitochondria] -> H+ [mitochondria] + proline [mitochondria] | several | - | - | 11004451 Closed in the default model.
MAR05126 | proline [mitochondria] + H+ [inner mitochondria] -> H+ [mitochondria] + proline [cytosol] | several | - | - | - Closed in the default model.
Transport of L-Proline   via Proton Symport, Reversible, Lysosomal | H+ [lysosome] + proline [lysosome] <-> H+ [cytosol] + proline [cytosol] | several | 1.14.11.2 | SLC36A1 | 11390972, 11959859
Transport of L-Proline, Mitochondrial | proline [cytosol] -> proline [mitochondria] | several | 1.5.99.8 | - | - Closed in the default model.
Glutamate Intake by System Asct-1 Transporter | glutamate [extracellular] + Na+ [extracellular] + proline [cytosol] -> glutamate [cytosol] + Na+ [cytosol] + proline [extracellular] | several | - | SLC1A4 | 14502423, 11824937
MAR03864 | 3-sulfinoalanine [mitochondria] + glutamate [cytosol] + H+ [inner mitochondria] -> 3-sulfinoalanine [cytosol] + glutamate [mitochondria] + H+ [mitochondria] | several | - | SLC25A13 or SLC25A12 | - Closed in the default model.
MAR03863 | 3-sulfinoalanine [cytosol] + aspartate [mitochondria] -> 3-sulfinoalanine [mitochondria] + aspartate [cytosol] | several | - | SLC25A13 or SLC25A12 | - Closed in the default model.
MAR05122 | glutamate [cytosol] + H+ [cytosol] -> glutamate [mitochondria] + H+ [mitochondria] | several | - | SLC25A22 or SLC25A18 | 14598172, 8132483 Closed in the default model.
MAR08888 | glutamate [cytosol] -> glutamate [endoplasmic reticulum] | several | - | - | - Closed in the default model.
Orotate-Glutamate Antiport | glutamate [cytosol] + orotate [extracellular] -> glutamate [extracellular] + orotate [cytosol] | several | 3.1.1.31 | SLC22A7 | - Closed in the default model.
Glutamate Transport by B0At3 | chloride [extracellular] + glutamate [extracellular] + Na+ [extracellular] -> chloride [cytosol] + glutamate [cytosol] + Na+ [cytosol] | several | - | CLTRN and SLC6A18 | - Closed in the default model.
MAR04875 | orotate [cytosol] <-> orotate [extracellular] | several | - | - | 7419607
Orotate Transporter | H+ [extracellular] + orotate [extracellular] -> H+ [cytosol] + orotate [cytosol] | several | - | - | 21749716 Closed in the default model.
MAR09617 | chloride [extracellular] + Na+ [extracellular] + proline [extracellular] -> chloride [cytosol] + Na+ [cytosol] + proline [cytosol] | several | - | SLC6A7 | - Closed in the default model.
Transport of L-Proline by the Apical Imino Amino Acid Transporters | chloride [extracellular] + 2 Na+ [extracellular] + proline [extracellular] -> chloride [cytosol] + 2 Na+ [cytosol] + proline [cytosol] | several | - | CLTRN and SLC6A20 | 19657969, 15632147, 18195088, 18400692 Closed in the default model.
MAR05952 | ornithine [extracellular] + threonine [cytosol] -> ornithine [cytosol] + threonine [extracellular] | several | - | SLC7A9 and SLC7A6 and SLC3A1 | 14770309, 14770310 Closed in the default model.
MAR05794 | Na+ [extracellular] + threonine [extracellular] + valine [cytosol] -> Na+ [cytosol] + threonine [cytosol] + valine [extracellular] | several | - | SLC7A6 | 14770309, 14770310 Closed in the default model.
MAR05117 | threonine [cytosol] -> threonine [mitochondria] | several | - | - | 911815, 12930836, 16288981 Closed in the default model.
MAR05546 | tyrosine [cytosol] + valine [extracellular] <-> tyrosine [extracellular] + valine [cytosol] | several | - | SLC7A5 | 14770309, 14770310
MAR05318 | Na+ [extracellular] + tyrosine [extracellular] -> Na+ [cytosol] + tyrosine [cytosol] | several | - | SLC6A19 or SLC6A14 | - Closed in the default model.
MAR05074 | tyrosine [cytosol] -> tyrosine [extracellular] | several | - | (SLC7A8 and SLC3A2) or SLC7A2 or SLC7A5 or SLC16A10 or SLC36A1 or SLC7A1 or SLC43A1 or SLC7A7 or SLC7A3 or SLC43A2 | 12930836, 16288981, 911815, 10049700, 10574970, 11389679, 11557028, 11564694, 12824232, 14574404 Closed in the default model.
MAR05697 | Na+ [extracellular] + tryptophan [cytosol] + tyrosine [extracellular] -> Na+ [cytosol] + tryptophan [extracellular] + tyrosine [cytosol] | several | - | SLC7A6 | 14770309, 14770310 Closed in the default model.
MAR05668 | Na+ [extracellular] + tryptophan [extracellular] + tyrosine [cytosol] -> Na+ [cytosol] + tryptophan [cytosol] + tyrosine [extracellular] | several | - | SLC7A6 or SLC7A5 | 14770309, 14770310 Closed in the default model.
MAR05772 | Na+ [extracellular] + tryptophan [cytosol] + valine [extracellular] -> Na+ [cytosol] + tryptophan [extracellular] + valine [cytosol] | several | - | SLC7A6 | 14770309, 14770310 Closed in the default model.
MAR05673 | Na+ [extracellular] + tryptophan [extracellular] + valine [cytosol] -> Na+ [cytosol] + tryptophan [cytosol] + valine [extracellular] | several | - | SLC7A6 or SLC7A5 | 14770309, 14770310 Closed in the default model.
Transport of 3-Hydroxy-L-Kynurenine | tryptophan [cytosol] + 3-hydroxy-L-kynurenine [extracellular] <-> 3-hydroxy-L-kynurenine [cytosol] + tryptophan [extracellular] | several | - | SLC7A5 | -
Transport of L-Tryptophan by Atb0 Transporter | chloride [extracellular] + 2 Na+ [extracellular] + tryptophan [extracellular] -> chloride [cytosol] + 2 Na+ [cytosol] + tryptophan [cytosol] | several | - | SLC6A14 | 18195088 Closed in the default model.
Tyrptophan Transport by B0At3 | chloride [extracellular] + Na+ [extracellular] + tryptophan [extracellular] -> chloride [cytosol] + Na+ [cytosol] + tryptophan [cytosol] | several | - | CLTRN and SLC6A18 | - Closed in the default model.
MAR05774 | Na+ [extracellular] + tyrosine [cytosol] + valine [extracellular] -> Na+ [cytosol] + tyrosine [extracellular] + valine [cytosol] | several | - | SLC7A6 | 14770309, 14770310 Closed in the default model.
MAR05703 | Na+ [extracellular] + tyrosine [extracellular] + valine [cytosol] -> Na+ [cytosol] + tyrosine [cytosol] + valine [extracellular] | several | - | SLC7A6 | 14770309, 14770310 Closed in the default model.
MAR05099 | tyrosine [cytosol] + H+ [inner mitochondria] -> H+ [mitochondria] + tyrosine [mitochondria] | several | - | - | 12930836, 16288981, 911815, 10049700, 10574970, 11389679, 11557028, 11564694, 12824232, 14574404 Closed in the default model.
Vesicular Transport | tyrosine [cytosol] -> tyrosine [mitochondria] | several | - | - | 10049700, 10574970, 11389679, 11557028, 11564694, 12824232, 12930836, 14574404, 16288981, 911815 Closed in the default model.
MAR09598 | chloride [extracellular] + 2 Na+ [extracellular] + valine [extracellular] -> chloride [cytosol] + 2 Na+ [cytosol] + valine [cytosol] | several | - | SLC6A9 or SLC6A14 | - Closed in the default model.
MAR05118 | valine [cytosol] + H+ [inner mitochondria] -> H+ [mitochondria] + valine [mitochondria] | several | - | - | - Closed in the default model.
Valine Reversible Mitochondrial Transport | valine [cytosol] -> valine [mitochondria] | several | - | - | 11004451 Closed in the default model.
Valine Transport by B0At3 | chloride [extracellular] + Na+ [extracellular] + valine [extracellular] -> chloride [cytosol] + Na+ [cytosol] + valine [cytosol] | several | - | CLTRN and SLC6A18 | - Closed in the default model.
Transport of L-Tyrosine by Atb0 Transporter | chloride [extracellular] + 2 Na+ [extracellular] + tyrosine [extracellular] -> chloride [cytosol] + 2 Na+ [cytosol] + tyrosine [cytosol] | several | - | SLC6A14 | 18195088 Closed in the default model.
Tyrosine Transport by B0At3 | chloride [extracellular] + Na+ [extracellular] + tyrosine [extracellular] -> chloride [cytosol] + Na+ [cytosol] + tyrosine [cytosol] | several | - | CLTRN and SLC6A18 | - Closed in the default model.
Transport of L-Threonine by Atb0 Transporter | chloride [extracellular] + 2 Na+ [extracellular] + threonine [extracellular] -> chloride [cytosol] + 2 Na+ [cytosol] + threonine [cytosol] | several | - | SLC6A14 | 18195088 Closed in the default model.
MAR05953 | homoserine [cytosol] + ornithine [extracellular] -> homoserine [extracellular] + ornithine [cytosol] | several | - | SLC7A9 and SLC7A6 and SLC3A1 | 14770309, 14770310 Closed in the default model.
Mitochondrial Carrier (Mc) Tcdb:2.A.29.19.1 | citrulline [cytosol] + ornithine [mitochondria] -> citrulline [mitochondria] + ornithine [cytosol] | several | - | SLC25A2 | 14770309, 14770310 Closed in the default model.
MAR06325 | histidine [cytosol] + H+ [inner mitochondria] -> H+ [mitochondria] + histidine [mitochondria] | several | - | SLC25A2 | - Closed in the default model.
MAR06326 | histidine [mitochondria] + H+ [inner mitochondria] -> H+ [mitochondria] + histidine [cytosol] | several | - | SLC25A2 | 14598172, 8132483 Closed in the default model.
MAR05105 | H+ [cytosol] + ornithine [mitochondria] -> H+ [mitochondria] + ornithine [cytosol] | several | - | SLC25A15 or SLC25A2 | 14598172, 8132483 Closed in the default model.
MAR08016 | lysine [cytosol] -> lysine [peroxisome] | several | - | - | -
MAR08918 | lysine [cytosol] -> lysine [nucleus] | several | - | - | - Closed in the default model.
MAR06321 | H+ [cytosol] + lysine [mitochondria] -> H+ [mitochondria] + lysine [cytosol] | several | - | SLC25A15 or SLC25A2 | 14598172, 8132483 Closed in the default model.
MAR08917 | lysine [extracellular] + Na+ [extracellular] -> lysine [cytosol] + Na+ [cytosol] | several | - | SLC22A5 or SLC6A14 | -
MAR09596 | chloride [extracellular] + lysine [extracellular] + 2 Na+ [extracellular] -> chloride [cytosol] + lysine [cytosol] + 2 Na+ [cytosol] | several | - | SLC6A9 or SLC6A14 | - Closed in the default model.
MAR05115 | phenylalanine [cytosol] + H+ [inner mitochondria] -> H+ [mitochondria] + phenylalanine [mitochondria] | several | - | - | -
MAR05116 | phenylalanine [mitochondria] + H+ [inner mitochondria] -> H+ [mitochondria] + phenylalanine [cytosol] | several | - | - | - Closed in the default model.
Transport of L-Cystine in Exchange of L-Leucine by B0, +At Transporter | cystine [extracellular] + leucine [cytosol] -> cystine [cytosol] + leucine [extracellular] | several | - | SLC7A9 and SLC3A1 | 10958334, 19184091, 18195088, 11546643 Closed in the default model.
Hydrolysis of Leucylleucine | H2O + Leucylleucine <-> 2 leucine | cytosol | - | LAP3 | 1908238, 1931152
Transport of L-Kynurenine | leucine [cytosol] + kynurenine [extracellular] -> kynurenine [cytosol] + leucine [extracellular] | several | 5.1.3.1 | SLC43A1 | - Closed in the default model.